Galactose metabolism in Clostridium pasteurianum GL11
Subsystem of EMBL GEMs Clostridium pasteurianum GL11, a genome-scale metabolic model of Clostridium pasteurianum GL11. It holds 3 reactions and 5 genes.
The model file names no subsystems; reactions are grouped by the subsystem or pathway that their identifiers have in BiGG, VMH, KEGG or MetaCyc, so a group may be only a fragment of its pathway.

1. 6-phospho-beta-galactosidase (6PGALSZ)
   H2O + Lactose-6-phosphate -> D-Glucose + D-Galactose 6-phosphate  (cytosol)
   Genes: WP_066019715.1

2. Galactose-6-phosphate isomerase (GAL6PI)
   D-Galactose 6-phosphate <-> D-Tagatose 6-phosphate  (cytosol)
   Genes: WP_066019710.1 and WP_066019711.1

3. Galactose 1 phosphate uridylyltransferase (GALT), EC 2.7.7.64
   Alpha-D-Galactose 1-phosphate + H+ + UTP <-> Diphosphate + UDPgalactose  (cytosol)
   Genes: WP_066021926.1 or WP_066022075.1